GintestinalisAssemblageAWB (maureencarey/paradigm): Pyruvate metabolism
Organism: an organism or community that the file does not name
13 reactions and 11 genes.
The model file names no subsystems; reactions are grouped by the subsystem or pathway that their identifiers have in BiGG, VMH, KEGG or MetaCyc, so a group may be only a fragment of its pathway.

reaction | equation | compartment | EC | gene rule | PMID
Aldose reductase (acetol) | Acetol cytosol + H+ + NADPH => (S)-Propane-1,2-diol + NADP+ | cytoplasm | - | GL50803_13350-t26_1-p1 | -
Sodium transport out via ABC system | ATP [cytoplasm] + H2O [cytoplasm] + Sodium [cytoplasm] => ADP [cytoplasm] + H+ [cytoplasm] + Sodium [extracellular] + Phosphate [cytoplasm] | several | 3.6.3.7, 3.6.3.15 | GL50803_16592-t26_1-p1 | -
Oxaloacetate decarboxylase | H+ + Oxaloacetate => CO2 + Pyruvate | cytoplasm | 1.1.1.38, 4.1.1.3, 1.1.1.40 | GL50803_113021-t26_1-p1 | -
Pyruvate synthase | CoA + 2 Flavodoxin semi oxidized + Pyruvate => Acetyl-CoA + CO2 + 2 Flavodoxin reduced + H+ | cytoplasm | - | GL50803_114609-t26_1-p1 or GL50803_17063-t26_1-p1 | -
Acetaldehyde dehydrogenase | Acetyl-CoA + 2 H+ + 2 NADH => CoA + Ethanol + 2 NAD+ | cytoplasm | - | GL50803_93358-t26_1-p1 | -
Alcohol dehydrogenase (ethanol) | Ethanol + NAD+ => Acetaldehyde + H+ + NADH | cytoplasm | 1.1.1.71, 1.1.1.1 | GL50803_13350-t26_1-p1 or GL50803_3593-t26_1-p1 or GL50803_93358-t26_1-p1 | -
Acetaldehyde dehydrogenase (acetylating) | Acetaldehyde + CoA + NAD+ => Acetyl-CoA + H+ + NADH | cytoplasm | 1.2.1.10 | (GL50803_13350-t26_1-p1 and GL50803_3593-t26_1-p1) or GL50803_13350-t26_1-p1 or GL50803_93358-t26_1-p1 | -
Acetyl-CoA carboxylase | Acetyl-CoA + ATP + Bicarbonate => ADP + Malonyl CoA + Phosphate | cytoplasm | 6.4.1.2 | GL50803_5247 | -
Alcohol dehydrogenase  reverse rxn  acetaldehyde   ethanol | Acetaldehyde + H+ + NADH => Ethanol + NAD+ | cytoplasm | 1.1.1.71, 1.1.1.1 | GL50803_3593-t26_1-p1 or GL50803_93358-t26_1-p1 | -
Alcohol dehydrogenase (ethanol, NADP), chloroplast | Acetaldehyde + H+ + NADPH => Ethanol + NADP+ | cytoplasm | 1.1.1.184, 1.1.1.1, 1.1.1.2, 1.1.1.21, 1.1.1.71 | GL50803_7260-t26_1-p1 | -
Pyruvate flavodoxin oxidoreductase | CoA + Flavodoxin (oxidized) - obsolete + H+ + Pyruvate => Acetyl-CoA + CO2 + Flavodoxin (reduced) - obsolete | cytoplasm | 1.2.7.1, 1.2.7.- | GL50803_114609-t26_1-p1 or GL50803_10450-t26_1-p1 or GL50803_17063-t26_1-p1 | -
L-lactate dehydrogenase (cytochrome) | 2 Ferricytochrome c C42H52FeN8O6S2 + L-Lactate => 2 Ferrocytochrome c + 2 H+ + Pyruvate | cytoplasm | - | GL50803_17116-t26_1-p1 | -
L-Lactate dehydrogenase (ferricytochrome) | 2 Ferricytochrome c C42H52FeN8O6S2 + L-Lactate => 2 Ferrocytochrome c + 2 H+ + Pyruvate | cytoplasm | - | GL50803_17116-t26_1-p1 | -

Genes: GL50803_13350-t26_1-p1, GL50803_3593-t26_1-p1, GL50803_93358-t26_1-p1, GL50803_114609-t26_1-p1, GL50803_17063-t26_1-p1, GL50803_16592-t26_1-p1, GL50803_113021-t26_1-p1, GL50803_10450-t26_1-p1, GL50803_17116-t26_1-p1, GL50803_5247, GL50803_7260-t26_1-p1